Transport in Saccharomyces cerevisiae S288C (part 23 of 28)
Subsystem of ecYeast7 (DD-DeCaF/model), a genome-scale metabolic model of Saccharomyces cerevisiae S288C. It holds 4824 reactions and 133 genes.
The model file names no subsystems; reactions are grouped by the subsystem or pathway that their identifiers have in BiGG, VMH, KEGG or MetaCyc, so a group may be only a fragment of its pathway.

reaction | equation | compartment | EC | gene rule | PMID
1-phosphatidyl-1D-myo-inositol (1-18:1, 2-16:1) transport, ER membrane-cell envelope (reversible) | 1-phosphatidyl-1D-myo-inositol (1-18:1, 2-16:1) [cell envelope] => 1-phosphatidyl-1D-myo-inositol (1-18:1, 2-16:1) [endoplasmic reticulum membrane] | several | - | - | -
1-phosphatidyl-1D-myo-inositol (1-18:1, 2-16:1) transport, ER membrane-nucleus | 1-phosphatidyl-1D-myo-inositol (1-18:1, 2-16:1) [endoplasmic reticulum membrane] => 1-phosphatidyl-1D-myo-inositol (1-18:1, 2-16:1) [nucleus] | several | - | - | -
1-phosphatidyl-1D-myo-inositol (1-18:1, 2-16:1) transport, ER membrane-nucleus (reversible) | 1-phosphatidyl-1D-myo-inositol (1-18:1, 2-16:1) [nucleus] => 1-phosphatidyl-1D-myo-inositol (1-18:1, 2-16:1) [endoplasmic reticulum membrane] | several | - | - | -
1-phosphatidyl-1D-myo-inositol (1-18:1, 2-16:1) transport, cytoplasm-ER membrane (reversible) | 1-phosphatidyl-1D-myo-inositol (1-18:1, 2-16:1) [endoplasmic reticulum membrane] => 1-phosphatidyl-1D-myo-inositol (1-18:1, 2-16:1) [cytoplasm] | several | - | - | -
1-phosphatidyl-1D-myo-inositol (1-18:1, 2-16:1) transport, cytoplasm-ER membrane | 1-phosphatidyl-1D-myo-inositol (1-18:1, 2-16:1) [cytoplasm] => 1-phosphatidyl-1D-myo-inositol (1-18:1, 2-16:1) [endoplasmic reticulum membrane] | several | - | - | -
r_2847No1 | 0.000100281 prot_P39104 [cytoplasm] + ATP [nucleus] + 1-phosphatidyl-1D-myo-inositol (1-18:1, 2-16:1) [nucleus] => ADP [nucleus] + H+ [nucleus] + 1-phosphatidyl-1D-myo-inositol 4-phosphate (1-18:1, 2-16:1) [nucleus] | several | - | - | -
r_2863No1 | 4.9781e-06 prot_P38994 [cytoplasm] + ATP [nucleus] + 1-phosphatidyl-1D-myo-inositol 4-phosphate (1-18:1, 2-16:1) [nucleus] => ADP [nucleus] + H+ [nucleus] + 1-phosphatidyl-1D-myo-inositol 4,5-bisphosphate (1-18:1, 2-16:1) [nucleus] | several | - | - | -
1-phosphatidyl-1D-myo-inositol 4,5-bisphosphate (1-18:1, 2-16:1) transport, nucleus-cytoplasm | 1-phosphatidyl-1D-myo-inositol 4,5-bisphosphate (1-18:1, 2-16:1) [nucleus] => 1-phosphatidyl-1D-myo-inositol 4,5-bisphosphate (1-18:1, 2-16:1) [cytoplasm] | several | - | - | -
1-phosphatidyl-1D-myo-inositol 4,5-bisphosphate (1-18:1, 2-16:1) transport, cell envelope-cytoplasm (reversible) | 1-phosphatidyl-1D-myo-inositol 4,5-bisphosphate (1-18:1, 2-16:1) [cytoplasm] => 1-phosphatidyl-1D-myo-inositol 4,5-bisphosphate (1-18:1, 2-16:1) [cell envelope] | several | - | - | -
1-phosphatidyl-1D-myo-inositol 4,5-bisphosphate (1-18:1, 2-16:1) transport, cell envelope-cytoplasm | 1-phosphatidyl-1D-myo-inositol 4,5-bisphosphate (1-18:1, 2-16:1) [cell envelope] => 1-phosphatidyl-1D-myo-inositol 4,5-bisphosphate (1-18:1, 2-16:1) [cytoplasm] | several | - | - | -
1-phosphatidyl-1D-myo-inositol 4,5-bisphosphate (1-18:1, 2-16:1) transport, nucleus-cytoplasm (reversible) | 1-phosphatidyl-1D-myo-inositol 4,5-bisphosphate (1-18:1, 2-16:1) [cytoplasm] => 1-phosphatidyl-1D-myo-inositol 4,5-bisphosphate (1-18:1, 2-16:1) [nucleus] | several | - | - | -
r_3093No1 | 6.31313e-08 prot_P32383 [cytoplasm] + H2O [nucleus] + 1-phosphatidyl-1D-myo-inositol 4,5-bisphosphate (1-18:1, 2-16:1) [nucleus] => 1D-myo-inositol 1,4,5-trisphosphate [nucleus] + H+ [nucleus] + diglyceride (1-18:1, 2-16:1) [nucleus] | several | - | - | -
1-phosphatidyl-1D-myo-inositol 4,5-bisphosphate (1-18:1, 2-16:1) transport, cell envelope-ER membrane | 1-phosphatidyl-1D-myo-inositol 4,5-bisphosphate (1-18:1, 2-16:1) [cell envelope] => 1-phosphatidyl-1D-myo-inositol 4,5-bisphosphate (1-18:1, 2-16:1) [endoplasmic reticulum membrane] | several | - | - | -
1-phosphatidyl-1D-myo-inositol 4,5-bisphosphate (1-18:1, 2-16:1) transport, cell envelope-ER membrane (reversible) | 1-phosphatidyl-1D-myo-inositol 4,5-bisphosphate (1-18:1, 2-16:1) [endoplasmic reticulum membrane] => 1-phosphatidyl-1D-myo-inositol 4,5-bisphosphate (1-18:1, 2-16:1) [cell envelope] | several | - | - | -
arm_r_3195 | 1-phosphatidyl-1D-myo-inositol 4,5-bisphosphate (1-18:1, 2-16:1) [cell envelope] + H2O [cell envelope] => pmet_r_3195 [cytoplasm] | several | - | - | -
r_3195No1 | pmet_r_3195 [cytoplasm] + 2.52525e-05 prot_P40559 [cytoplasm] => 1-phosphatidyl-1D-myo-inositol 4-phosphate (1-18:1, 2-16:1) [cell envelope] + phosphate [cell envelope] | several | - | - | -
1-phosphatidyl-1D-myo-inositol 4-phosphate (1-18:1, 2-16:1) transport, cell envelope-cytoplasm | 1-phosphatidyl-1D-myo-inositol 4-phosphate (1-18:1, 2-16:1) [cell envelope] => 1-phosphatidyl-1D-myo-inositol 4-phosphate (1-18:1, 2-16:1) [cytoplasm] | several | - | - | -
1-phosphatidyl-1D-myo-inositol 4-phosphate (1-18:1, 2-16:1) transport, cell envelope-cytoplasm (reversible) | 1-phosphatidyl-1D-myo-inositol 4-phosphate (1-18:1, 2-16:1) [cytoplasm] => 1-phosphatidyl-1D-myo-inositol 4-phosphate (1-18:1, 2-16:1) [cell envelope] | several | - | - | -
1-phosphatidyl-1D-myo-inositol 4-phosphate (1-18:1, 2-16:1) transport, cell envelope-ER membrane | 1-phosphatidyl-1D-myo-inositol 4-phosphate (1-18:1, 2-16:1) [cell envelope] => 1-phosphatidyl-1D-myo-inositol 4-phosphate (1-18:1, 2-16:1) [endoplasmic reticulum membrane] | several | - | - | -
1-phosphatidyl-1D-myo-inositol 4-phosphate (1-18:1, 2-16:1) transport, cell envelope-ER membrane (reversible) | 1-phosphatidyl-1D-myo-inositol 4-phosphate (1-18:1, 2-16:1) [endoplasmic reticulum membrane] => 1-phosphatidyl-1D-myo-inositol 4-phosphate (1-18:1, 2-16:1) [cell envelope] | several | - | - | -
r_2871No1 | 4.9781e-06 prot_P38994 [cytoplasm] + ATP [cell envelope] + 1-phosphatidyl-1D-myo-inositol 4-phosphate (1-18:1, 2-16:1) [cell envelope] => H+ [cell envelope] + ADP [cell envelope] + 1-phosphatidyl-1D-myo-inositol 4,5-bisphosphate (1-18:1, 2-16:1) [cell envelope] | several | - | - | -
arm_r_3147 | 1-phosphatidyl-1D-myo-inositol 4-phosphate (1-18:1, 2-16:1) [cell envelope] + H2O [cell envelope] => pmet_r_3147 [cytoplasm] | several | - | - | -
r_3147No1 | pmet_r_3147 [cytoplasm] + 2.52525e-05 prot_P50942 [cytoplasm] => 1-phosphatidyl-1D-myo-inositol (1-18:1, 2-16:1) [cell envelope] + phosphate [cell envelope] | several | - | - | -
arm_r_2823 | ATP [cell envelope] + 1-phosphatidyl-1D-myo-inositol (1-18:1, 2-16:1) [cell envelope] => pmet_r_2823 [cytoplasm] | several | - | - | -
r_2823No1 | pmet_r_2823 [cytoplasm] + 0.000100281 prot_P42951 [cytoplasm] => H+ [cell envelope] + ADP [cell envelope] + 1-phosphatidyl-1D-myo-inositol 4-phosphate (1-18:1, 2-16:1) [cell envelope] | several | - | - | -
r_2823No2 | pmet_r_2823 [cytoplasm] + 0.000100281 prot_P37297 [cytoplasm] => H+ [cell envelope] + ADP [cell envelope] + 1-phosphatidyl-1D-myo-inositol 4-phosphate (1-18:1, 2-16:1) [cell envelope] | several | - | - | -
r_3073No1 | 0.000155792 prot_Q08108 [cytoplasm] + 1-phosphatidyl-1D-myo-inositol (1-18:1, 2-16:1) [cell envelope] + H2O [cell envelope] => H+ [cell envelope] + palmitoleate [cell envelope] + 1-acylglycerophosphoinositol (18:1) [cell envelope] | several | - | - | -
r_3147No2 | pmet_r_3147 [cytoplasm] + 2.52525e-05 prot_Q12271 [cytoplasm] => 1-phosphatidyl-1D-myo-inositol (1-18:1, 2-16:1) [cell envelope] + phosphate [cell envelope] | several | - | - | -
r_3163No1 | 3.33467e-07 prot_P32368 [cytoplasm] + H2O [endoplasmic reticulum membrane] + 1-phosphatidyl-1D-myo-inositol 4-phosphate (1-18:1, 2-16:1) [endoplasmic reticulum membrane] => phosphate [endoplasmic reticulum membrane] + 1-phosphatidyl-1D-myo-inositol (1-18:1, 2-16:1) [endoplasmic reticulum membrane] | several | - | - | -
r_3195No2 | pmet_r_3195 [cytoplasm] + 2.52525e-05 prot_P50942 [cytoplasm] => 1-phosphatidyl-1D-myo-inositol 4-phosphate (1-18:1, 2-16:1) [cell envelope] + phosphate [cell envelope] | several | - | - | -
r_3195No3 | pmet_r_3195 [cytoplasm] + 2.52525e-05 prot_Q12271 [cytoplasm] => 1-phosphatidyl-1D-myo-inositol 4-phosphate (1-18:1, 2-16:1) [cell envelope] + phosphate [cell envelope] | several | - | - | -
r_3211No1 | 2.52525e-05 prot_Q08227 [cytoplasm] + H2O [endoplasmic reticulum membrane] + 1-phosphatidyl-1D-myo-inositol 4,5-bisphosphate (1-18:1, 2-16:1) [endoplasmic reticulum membrane] => phosphate [endoplasmic reticulum membrane] + 1-phosphatidyl-1D-myo-inositol 4-phosphate (1-18:1, 2-16:1) [endoplasmic reticulum membrane] | several | - | - | -
r_2831No1 | 0.000100281 prot_P42951 [cytoplasm] + ATP [vacuolar membrane] + 1-phosphatidyl-1D-myo-inositol (1-18:1, 2-16:1) [vacuolar membrane] => H+ [vacuolar membrane] + ADP [vacuolar membrane] + 1-phosphatidyl-1D-myo-inositol 4-phosphate (1-18:1, 2-16:1) [vacuolar membrane] | several | - | - | -
r_2855No1 | 1.73611 prot_P22219 [cytoplasm] + 1.73611 prot_P22543 [cytoplasm] + ATP [vacuolar membrane] + 1-phosphatidyl-1D-myo-inositol (1-18:1, 2-16:1) [vacuolar membrane] => H+ [vacuolar membrane] + ADP [vacuolar membrane] + 1-phosphatidyl-1D-myo-inositol 3-phosphate (1-18:1, 2-16:1) [vacuolar membrane] | several | - | - | -
1-phosphatidyl-1D-myo-inositol 3-phosphate (1-18:1, 2-16:1) transport, vacuolar membrane-ER membrane | 1-phosphatidyl-1D-myo-inositol 3-phosphate (1-18:1, 2-16:1) [vacuolar membrane] => 1-phosphatidyl-1D-myo-inositol 3-phosphate (1-18:1, 2-16:1) [endoplasmic reticulum membrane] | several | - | - | -
1-phosphatidyl-1D-myo-inositol 3-phosphate (1-18:1, 2-16:1) transport, vacuolar membrane-ER membrane (reversible) | 1-phosphatidyl-1D-myo-inositol 3-phosphate (1-18:1, 2-16:1) [endoplasmic reticulum membrane] => 1-phosphatidyl-1D-myo-inositol 3-phosphate (1-18:1, 2-16:1) [vacuolar membrane] | several | - | - | -
1-phosphatidyl-1D-myo-inositol 3-phosphate (1-18:1, 2-16:1) transport, vacuolar membrane-Golgi membrane | 1-phosphatidyl-1D-myo-inositol 3-phosphate (1-18:1, 2-16:1) [vacuolar membrane] => 1-phosphatidyl-1D-myo-inositol 3-phosphate (1-18:1, 2-16:1) [golgi membrane] | several | - | - | -
1-phosphatidyl-1D-myo-inositol 3-phosphate (1-18:1, 2-16:1) transport, vacuolar membrane-Golgi membrane (reversible) | 1-phosphatidyl-1D-myo-inositol 3-phosphate (1-18:1, 2-16:1) [golgi membrane] => 1-phosphatidyl-1D-myo-inositol 3-phosphate (1-18:1, 2-16:1) [vacuolar membrane] | several | - | - | -
r_2879No1 | 4.9781e-06 prot_P34756 [cytoplasm] + ATP [vacuolar membrane] + 1-phosphatidyl-1D-myo-inositol 3-phosphate (1-18:1, 2-16:1) [vacuolar membrane] => H+ [vacuolar membrane] + ADP [vacuolar membrane] + 1-phosphatidyl-1D-myo-inositol 3,5-bisphosphate (1-18:1, 2-16:1) [vacuolar membrane] | several | - | - | -
1-phosphatidyl-1D-myo-inositol 3,5-bisphosphate (1-18:1, 2-16:1) transport, vacuolar membrane-cytoplasm | 1-phosphatidyl-1D-myo-inositol 3,5-bisphosphate (1-18:1, 2-16:1) [vacuolar membrane] => 1-phosphatidyl-1D-myo-inositol 3,5-bisphosphate (1-18:1, 2-16:1) [cytoplasm] | several | - | - | -
1-phosphatidyl-1D-myo-inositol 3,5-bisphosphate (1-18:1, 2-16:1) transport, vacuolar membrane-cytoplasm (reversible) | 1-phosphatidyl-1D-myo-inositol 3,5-bisphosphate (1-18:1, 2-16:1) [cytoplasm] => 1-phosphatidyl-1D-myo-inositol 3,5-bisphosphate (1-18:1, 2-16:1) [vacuolar membrane] | several | - | - | -
1-phosphatidyl-1D-myo-inositol 3,5-bisphosphate (1-18:1, 2-16:1) transport, vacuolar membrane-cell envelope | 1-phosphatidyl-1D-myo-inositol 3,5-bisphosphate (1-18:1, 2-16:1) [vacuolar membrane] => 1-phosphatidyl-1D-myo-inositol 3,5-bisphosphate (1-18:1, 2-16:1) [cell envelope] | several | - | - | -
1-phosphatidyl-1D-myo-inositol 3,5-bisphosphate (1-18:1, 2-16:1) transport, vacuolar membrane-cell envelope (reversible) | 1-phosphatidyl-1D-myo-inositol 3,5-bisphosphate (1-18:1, 2-16:1) [cell envelope] => 1-phosphatidyl-1D-myo-inositol 3,5-bisphosphate (1-18:1, 2-16:1) [vacuolar membrane] | several | - | - | -
r_3219No1 | 3.33467e-07 prot_P42837 [cytoplasm] + 3.33467e-07 prot_Q06708 [cytoplasm] + H2O [vacuolar membrane] + 1-phosphatidyl-1D-myo-inositol 3,5-bisphosphate (1-18:1, 2-16:1) [vacuolar membrane] => phosphate [vacuolar membrane] + 1-phosphatidyl-1D-myo-inositol 3-phosphate (1-18:1, 2-16:1) [vacuolar membrane] | several | - | - | -
arm_r_3179 | H2O [cell envelope] + 1-phosphatidyl-1D-myo-inositol 3,5-bisphosphate (1-18:1, 2-16:1) [cell envelope] => pmet_r_3179 [cytoplasm] | several | - | - | -
r_3179No1 | pmet_r_3179 [cytoplasm] + 2.52525e-05 prot_P50942 [cytoplasm] => phosphate [cell envelope] + 1-phosphatidyl-1D-myo-inositol 3-phosphate (1-18:1, 2-16:1) [cell envelope] | several | - | - | -
arm_r_3115 | H2O [cell envelope] + 1-phosphatidyl-1D-myo-inositol 3-phosphate (1-18:1, 2-16:1) [cell envelope] => pmet_r_3115 [cytoplasm] | several | - | - | -
r_3115No1 | pmet_r_3115 [cytoplasm] + 2.52525e-05 prot_P50942 [cytoplasm] => 1-phosphatidyl-1D-myo-inositol (1-18:1, 2-16:1) [cell envelope] + phosphate [cell envelope] | several | - | - | -
r_3115No2 | pmet_r_3115 [cytoplasm] + 2.52525e-05 prot_Q12271 [cytoplasm] => 1-phosphatidyl-1D-myo-inositol (1-18:1, 2-16:1) [cell envelope] + phosphate [cell envelope] | several | - | - | -
r_3179No2 | pmet_r_3179 [cytoplasm] + 2.52525e-05 prot_Q12271 [cytoplasm] => phosphate [cell envelope] + 1-phosphatidyl-1D-myo-inositol 3-phosphate (1-18:1, 2-16:1) [cell envelope] | several | - | - | -
r_3139No1 | 3.33467e-07 prot_P32368 [cytoplasm] + H2O [golgi membrane] + 1-phosphatidyl-1D-myo-inositol 3-phosphate (1-18:1, 2-16:1) [golgi membrane] => phosphate [golgi membrane] + 1-phosphatidyl-1D-myo-inositol (1-18:1, 2-16:1) [golgi membrane] | several | - | - | -
r_2839No1 | 0.000100281 prot_P39104 [cytoplasm] + 0.000100281 prot_Q06389 [cytoplasm] + ATP [golgi membrane] + 1-phosphatidyl-1D-myo-inositol (1-18:1, 2-16:1) [golgi membrane] => H+ [golgi membrane] + ADP [golgi membrane] + 1-phosphatidyl-1D-myo-inositol 4-phosphate (1-18:1, 2-16:1) [golgi membrane] | several | - | - | -
r_3171No1 | 3.33467e-07 prot_P32368 [cytoplasm] + H2O [golgi membrane] + 1-phosphatidyl-1D-myo-inositol 4-phosphate (1-18:1, 2-16:1) [golgi membrane] => phosphate [golgi membrane] + 1-phosphatidyl-1D-myo-inositol (1-18:1, 2-16:1) [golgi membrane] | several | - | - | -
r_3423No1 | 2.81436e-07 prot_P38954 [cytoplasm] + mannosylinositol phosphorylceramide D (C26) [golgi] + 1-phosphatidyl-1D-myo-inositol (1-18:1, 2-16:1) [golgi membrane] => inositol phosphomannosylinositol phosphoceramide D (C26) [golgi] + diglyceride (1-18:1, 2-16:1) [golgi membrane] | several | - | - | -
r_3439No1 | 2.81436e-07 prot_P36107 [cytoplasm] + 2.81436e-07 prot_Q06346 [cytoplasm] + ceramide-1 (C26) [golgi] + 1-phosphatidyl-1D-myo-inositol (1-18:1, 2-16:1) [golgi membrane] => inositol-P-ceramide A (C26) [golgi] + diglyceride (1-18:1, 2-16:1) [golgi membrane] | several | - | - | -
r_3471No1 | 2.81436e-07 prot_P36107 [cytoplasm] + 2.81436e-07 prot_Q06346 [cytoplasm] + ceramide-2 (C26) [golgi] + 1-phosphatidyl-1D-myo-inositol (1-18:1, 2-16:1) [golgi membrane] => inositol-P-ceramide B (C26) [golgi] + diglyceride (1-18:1, 2-16:1) [golgi membrane] | several | - | - | -
r_3487No1 | 2.81436e-07 prot_P36107 [cytoplasm] + 2.81436e-07 prot_Q06346 [cytoplasm] + ceramide-3 (C26) [golgi] + 1-phosphatidyl-1D-myo-inositol (1-18:1, 2-16:1) [golgi membrane] => inositol-P-ceramide C (C26) [golgi] + diglyceride (1-18:1, 2-16:1) [golgi membrane] | several | - | - | -
r_3503No1 | 2.81436e-07 prot_P36107 [cytoplasm] + 2.81436e-07 prot_Q06346 [cytoplasm] + ceramide-4 (C26) [golgi] + 1-phosphatidyl-1D-myo-inositol (1-18:1, 2-16:1) [golgi membrane] => inositol-P-ceramide D (C26) [golgi] + diglyceride (1-18:1, 2-16:1) [golgi membrane] | several | - | - | -
r_3131No1 | 3.33467e-07 prot_P32368 [cytoplasm] + H2O [endoplasmic reticulum membrane] + 1-phosphatidyl-1D-myo-inositol 3-phosphate (1-18:1, 2-16:1) [endoplasmic reticulum membrane] => phosphate [endoplasmic reticulum membrane] + 1-phosphatidyl-1D-myo-inositol (1-18:1, 2-16:1) [endoplasmic reticulum membrane] | several | - | - | -
r_2435_REVNo1 | 3.1141e-05 prot_P38221 [cytoplasm] + diphosphate [endoplasmic reticulum membrane] + CDP-diacylglycerol (1-18:1, 2-16:1) [endoplasmic reticulum membrane] => H+ [endoplasmic reticulum membrane] + phosphatidate (1-18:1, 2-16:1) [endoplasmic reticulum membrane] + CTP [endoplasmic reticulum membrane] | several | - | - | -
r_2398No2 | pmet_r_2398 [cytoplasm] + 2.01288e-05 prot_P53629 [cytoplasm] => CoA [endoplasmic reticulum membrane] + triglyceride (1-18:1, 2-16:1, 3-18:1) [endoplasmic reticulum membrane] | several | - | - | -
r_2398No3 | pmet_r_2398 [cytoplasm] + 2.01288e-05 prot_Q08650 [cytoplasm] => CoA [endoplasmic reticulum membrane] + triglyceride (1-18:1, 2-16:1, 3-18:1) [endoplasmic reticulum membrane] | several | - | - | -
r_2382No2 | pmet_r_2382 [cytoplasm] + 2.01288e-05 prot_P53629 [cytoplasm] => CoA [endoplasmic reticulum membrane] + triglyceride (1-18:1, 2-16:1, 3-16:1) [endoplasmic reticulum membrane] | several | - | - | -
r_2382No3 | pmet_r_2382 [cytoplasm] + 2.01288e-05 prot_Q08650 [cytoplasm] => CoA [endoplasmic reticulum membrane] + triglyceride (1-18:1, 2-16:1, 3-16:1) [endoplasmic reticulum membrane] | several | - | - | -
r_3278No2 | pmet_r_3278 [cytoplasm] + 5.17277e-08 prot_P36165 [cytoplasm] => H+ [lipid particle] + stearate [lipid particle] + diglyceride (1-18:1, 2-16:1) [lipid particle] | several | - | - | -
r_3278No3 | pmet_r_3278 [cytoplasm] + 5.17277e-08 prot_P40308 [cytoplasm] => H+ [lipid particle] + stearate [lipid particle] + diglyceride (1-18:1, 2-16:1) [lipid particle] | several | - | - | -
r_3278No4 | pmet_r_3278 [cytoplasm] + 5.17277e-08 prot_Q12043 [cytoplasm] => H+ [lipid particle] + stearate [lipid particle] + diglyceride (1-18:1, 2-16:1) [lipid particle] | several | - | - | -
r_3277No2 | pmet_r_3277 [cytoplasm] + 5.17277e-08 prot_P36165 [cytoplasm] => H+ [lipid particle] + palmitoleate [lipid particle] + diglyceride (1-18:1, 2-16:1) [lipid particle] | several | - | - | -
r_3277No3 | pmet_r_3277 [cytoplasm] + 5.17277e-08 prot_P40308 [cytoplasm] => H+ [lipid particle] + palmitoleate [lipid particle] + diglyceride (1-18:1, 2-16:1) [lipid particle] | several | - | - | -
r_3277No4 | pmet_r_3277 [cytoplasm] + 5.17277e-08 prot_Q12043 [cytoplasm] => H+ [lipid particle] + palmitoleate [lipid particle] + diglyceride (1-18:1, 2-16:1) [lipid particle] | several | - | - | -
r_3276No2 | pmet_r_3276 [cytoplasm] + 5.17277e-08 prot_P36165 [cytoplasm] => H+ [lipid particle] + palmitate [lipid particle] + diglyceride (1-18:1, 2-16:1) [lipid particle] | several | - | - | -
r_3276No3 | pmet_r_3276 [cytoplasm] + 5.17277e-08 prot_P40308 [cytoplasm] => H+ [lipid particle] + palmitate [lipid particle] + diglyceride (1-18:1, 2-16:1) [lipid particle] | several | - | - | -
r_3276No4 | pmet_r_3276 [cytoplasm] + 5.17277e-08 prot_Q12043 [cytoplasm] => H+ [lipid particle] + palmitate [lipid particle] + diglyceride (1-18:1, 2-16:1) [lipid particle] | several | - | - | -
r_2374No2 | pmet_r_2374 [cytoplasm] + 0.000241546 prot_P53629 [cytoplasm] => CoA [endoplasmic reticulum membrane] + triglyceride (1-18:1, 2-16:1, 3-16:0) [endoplasmic reticulum membrane] | several | - | - | -
r_2374No3 | pmet_r_2374 [cytoplasm] + 0.000241546 prot_Q08650 [cytoplasm] => CoA [endoplasmic reticulum membrane] + triglyceride (1-18:1, 2-16:1, 3-16:0) [endoplasmic reticulum membrane] | several | - | - | -
r_2358No1 | 3.33467e-07 prot_Q05521 [cytoplasm] + H2O [vacuolar membrane] + phosphatidate (1-18:1, 2-16:1) [vacuolar membrane] => phosphate [vacuolar membrane] + diglyceride (1-18:1, 2-16:1) [vacuolar membrane] | several | - | - | -
r_2366No1 | 3.33467e-07 prot_Q04396 [cytoplasm] + H2O [golgi membrane] + phosphatidate (1-18:1, 2-16:1) [golgi membrane] => phosphate [golgi membrane] + diglyceride (1-18:1, 2-16:1) [golgi membrane] | several | - | - | -
r_3259No1 | 4.3862e-09 prot_Q07804 [cytoplasm] + H2O [lipid particle] + lanosteryl oleate [lipid particle] => H+ [lipid particle] + oleate [lipid particle] + lanosterol [lipid particle] | several | - | - | -
r_3257No1 | 4.3862e-09 prot_Q07804 [cytoplasm] + H2O [lipid particle] + fecosteryl oleate [lipid particle] => fecosterol [lipid particle] + H+ [lipid particle] + oleate [lipid particle] | several | - | - | -
r_0127_REVNo2 | pmet_r_0127_REV [cytoplasm] + 5.31124e-05 prot_P53629 [cytoplasm] => oleoyl-CoA [endoplasmic reticulum membrane] + ergosterol [endoplasmic reticulum membrane] | several | - | - | -
arm_r_3253 | H2O [lipid particle] + ergosteryl oleate [lipid particle] => pmet_r_3253 [cytoplasm] | several | - | - | -
r_3253No1 | pmet_r_3253 [cytoplasm] + 4.3862e-09 prot_P34163 [cytoplasm] => ergosterol [lipid particle] + H+ [lipid particle] + oleate [lipid particle] | several | - | - | -
r_3253No2 | pmet_r_3253 [cytoplasm] + 4.3862e-09 prot_Q07804 [cytoplasm] => ergosterol [lipid particle] + H+ [lipid particle] + oleate [lipid particle] | several | - | - | -
r_0127No2 | pmet_r_0127 [cytoplasm] + 2.01288e-05 prot_P53629 [cytoplasm] => CoA [endoplasmic reticulum membrane] + ergosteryl oleate [endoplasmic reticulum membrane] | several | - | - | -
r_3255No1 | 4.3862e-09 prot_Q07804 [cytoplasm] + H2O [lipid particle] + episteryl oleate [lipid particle] => H+ [lipid particle] + oleate [lipid particle] + episterol [lipid particle] | several | - | - | -
oleoyl-CoA transport, cytoplasm-lipid particle | oleoyl-CoA [cytoplasm] => oleoyl-CoA [lipid particle] | several | - | - | -
arm_r_2205_REV | diphosphate [lipid particle] + AMP [lipid particle] + oleoyl-CoA [lipid particle] => pmet_r_2205_REV [cytoplasm] | several | - | - | -
r_2205_REVNo1 | pmet_r_2205_REV [cytoplasm] + 0.000231481 prot_P47912 [cytoplasm] => CoA [lipid particle] + ATP [lipid particle] + oleate [lipid particle] | several | - | - | -
r_2205_REVNo2 | pmet_r_2205_REV [cytoplasm] + 0.000231481 prot_P30624 [cytoplasm] => CoA [lipid particle] + ATP [lipid particle] + oleate [lipid particle] | several | - | - | -
oleoyl-CoA transport, cytoplasm-mitochondrial membrane | oleoyl-CoA [cytoplasm] => oleoyl-CoA [mitochondrial membrane] | several | - | - | -
oleoyl-CoA transport, cytoplasm-mitochondrial membrane (reversible) | oleoyl-CoA [mitochondrial membrane] => oleoyl-CoA [cytoplasm] | several | - | - | -
r_2205No2 | pmet_r_2205 [cytoplasm] + 0.00957854 prot_P30624 [cytoplasm] => diphosphate [lipid particle] + AMP [lipid particle] + oleoyl-CoA [lipid particle] | several | - | - | -
r_3296No1 | 5.17277e-08 prot_P40308 [cytoplasm] + diglyceride (1-16:0, 2-16:1) [lipid particle] + H2O [lipid particle] => H+ [lipid particle] + palmitoleate [lipid particle] + 1-monoglyceride (16:0) [lipid particle] | several | - | - | -
r_3267No2 | pmet_r_3267 [cytoplasm] + 5.17277e-08 prot_P36165 [cytoplasm] => H+ [lipid particle] + oleate [lipid particle] + diglyceride (1-16:0, 2-16:1) [lipid particle] | several | - | - | -
r_3267No3 | pmet_r_3267 [cytoplasm] + 5.17277e-08 prot_P40308 [cytoplasm] => H+ [lipid particle] + oleate [lipid particle] + diglyceride (1-16:0, 2-16:1) [lipid particle] | several | - | - | -
r_3267No4 | pmet_r_3267 [cytoplasm] + 5.17277e-08 prot_Q12043 [cytoplasm] => H+ [lipid particle] + oleate [lipid particle] + diglyceride (1-16:0, 2-16:1) [lipid particle] | several | - | - | -
r_3266No2 | pmet_r_3266 [cytoplasm] + 5.17277e-08 prot_P36165 [cytoplasm] => H+ [lipid particle] + stearate [lipid particle] + diglyceride (1-16:0, 2-16:1) [lipid particle] | several | - | - | -
r_3266No3 | pmet_r_3266 [cytoplasm] + 5.17277e-08 prot_P40308 [cytoplasm] => H+ [lipid particle] + stearate [lipid particle] + diglyceride (1-16:0, 2-16:1) [lipid particle] | several | - | - | -
r_3266No4 | pmet_r_3266 [cytoplasm] + 5.17277e-08 prot_Q12043 [cytoplasm] => H+ [lipid particle] + stearate [lipid particle] + diglyceride (1-16:0, 2-16:1) [lipid particle] | several | - | - | -
r_3265No2 | pmet_r_3265 [cytoplasm] + 5.17277e-08 prot_P36165 [cytoplasm] => H+ [lipid particle] + palmitoleate [lipid particle] + diglyceride (1-16:0, 2-16:1) [lipid particle] | several | - | - | -
r_3265No3 | pmet_r_3265 [cytoplasm] + 5.17277e-08 prot_P40308 [cytoplasm] => H+ [lipid particle] + palmitoleate [lipid particle] + diglyceride (1-16:0, 2-16:1) [lipid particle] | several | - | - | -
r_3265No4 | pmet_r_3265 [cytoplasm] + 5.17277e-08 prot_Q12043 [cytoplasm] => H+ [lipid particle] + palmitoleate [lipid particle] + diglyceride (1-16:0, 2-16:1) [lipid particle] | several | - | - | -
r_3264No2 | pmet_r_3264 [cytoplasm] + 5.17277e-08 prot_P36165 [cytoplasm] => H+ [lipid particle] + palmitate [lipid particle] + diglyceride (1-16:0, 2-16:1) [lipid particle] | several | - | - | -
r_3264No3 | pmet_r_3264 [cytoplasm] + 5.17277e-08 prot_P40308 [cytoplasm] => H+ [lipid particle] + palmitate [lipid particle] + diglyceride (1-16:0, 2-16:1) [lipid particle] | several | - | - | -
r_3264No4 | pmet_r_3264 [cytoplasm] + 5.17277e-08 prot_Q12043 [cytoplasm] => H+ [lipid particle] + palmitate [lipid particle] + diglyceride (1-16:0, 2-16:1) [lipid particle] | several | - | - | -
r_2368No2 | pmet_r_2368 [cytoplasm] + 0.000241546 prot_P53629 [cytoplasm] => CoA [endoplasmic reticulum membrane] + triglyceride (1-16:0, 2-16:1, 3-16:0) [endoplasmic reticulum membrane] | several | - | - | -
r_2368No3 | pmet_r_2368 [cytoplasm] + 0.000241546 prot_Q08650 [cytoplasm] => CoA [endoplasmic reticulum membrane] + triglyceride (1-16:0, 2-16:1, 3-16:0) [endoplasmic reticulum membrane] | several | - | - | -
r_0605No1 | 6.31313e-08 prot_P40015 [cytoplasm] + H2O [endoplasmic reticulum] + mannosylinositol phosphorylceramide D (C26) [endoplasmic reticulum] => ceramide-4 (C26) [endoplasmic reticulum] + mannose-1D-myo-inositol 1-phosphate [endoplasmic reticulum] | several | - | - | -
r_0756No2 | pmet_r_0756 [cytoplasm] + 3.91788e-06 prot_P33300 [cytoplasm] + 3.91788e-06 prot_P35206 [cytoplasm] => GDP [golgi] + mannosylinositol phosphorylceramide D (C26) [golgi] | several | - | - | -
r_0655No1 | 6.31313e-08 prot_P40015 [cytoplasm] + H2O [endoplasmic reticulum] + inositol-P-ceramide D (C26) [endoplasmic reticulum] => 1D-myo-inositol 1-phosphate [endoplasmic reticulum] + ceramide-4 (C26) [endoplasmic reticulum] | several | - | - | -
r_2174_REVNo1 | 2.95508e-10 prot_P40857 [cytoplasm] + H2O [endoplasmic reticulum membrane] + trans-hexacos-2-enoyl-CoA [endoplasmic reticulum membrane] => (S)-3-hydroxyhexacosanoyl-CoA [endoplasmic reticulum membrane] | several | - | - | -
r_2173_REVNo1 | 2.95508e-10 prot_P40857 [cytoplasm] + H2O [endoplasmic reticulum membrane] + trans-tetracos-2-enoyl-CoA [endoplasmic reticulum membrane] => 3-hydroxytetracosanoyl-CoA [endoplasmic reticulum membrane] | several | - | - | -
r_2159No2 | pmet_r_2159 [cytoplasm] + 2.77778e-06 prot_P40319 [cytoplasm] => CO2 [endoplasmic reticulum membrane] + CoA [endoplasmic reticulum membrane] + 3-oxotetracosanoyl-CoA [endoplasmic reticulum membrane] | several | - | - | -
docosanoyl-CoA transport, lipid particle-cytoplasm (reversible) | docosanoyl-CoA [cytoplasm] => docosanoyl-CoA [lipid particle] | several | - | - | -
docosanoyl-CoA transport, lipid particle-cytoplasm | docosanoyl-CoA [lipid particle] => docosanoyl-CoA [cytoplasm] | several | - | - | -
docosanoyl-CoA transport, cell envelope-cytoplasm (reversible) | docosanoyl-CoA [cytoplasm] => docosanoyl-CoA [cell envelope] | several | - | - | -
docosanoyl-CoA transport, cell envelope-cytoplasm | docosanoyl-CoA [cell envelope] => docosanoyl-CoA [cytoplasm] | several | - | - | -
r_2210_REVNo1 | 0.000231481 prot_P39002 [cytoplasm] + AMP [cell envelope] + diphosphate [cell envelope] + docosanoyl-CoA [cell envelope] => ATP [cell envelope] + CoA [cell envelope] + behenate [cell envelope] | several | - | - | -
r_2210No1 | 0.00957854 prot_P39002 [cytoplasm] + ATP [cell envelope] + CoA [cell envelope] + behenate [cell envelope] => AMP [cell envelope] + diphosphate [cell envelope] + docosanoyl-CoA [cell envelope] | several | - | - | -
r_2172_REVNo1 | 2.95508e-10 prot_P40857 [cytoplasm] + H2O [endoplasmic reticulum membrane] + trans-docos-2-enoyl-CoA [endoplasmic reticulum membrane] => 3-hydroxydocosanoyl-CoA [endoplasmic reticulum membrane] | several | - | - | -
r_2158No2 | pmet_r_2158 [cytoplasm] + 2.77778e-06 prot_P40319 [cytoplasm] => CO2 [endoplasmic reticulum membrane] + CoA [endoplasmic reticulum membrane] + 3-oxodocosanoyl-CoA [endoplasmic reticulum membrane] | several | - | - | -
icosanoyl-CoA transport, cell envelope-cytoplasm (reversible) | icosanoyl-CoA [cytoplasm] => icosanoyl-CoA [cell envelope] | several | - | - | -
icosanoyl-CoA transport, cell envelope-cytoplasm | icosanoyl-CoA [cell envelope] => icosanoyl-CoA [cytoplasm] | several | - | - | -
r_2209_REVNo1 | 0.000231481 prot_P39002 [cytoplasm] + AMP [cell envelope] + diphosphate [cell envelope] + icosanoyl-CoA [cell envelope] => ATP [cell envelope] + CoA [cell envelope] + arachidate [cell envelope] | several | - | - | -
r_2209No1 | 0.00957854 prot_P39002 [cytoplasm] + ATP [cell envelope] + CoA [cell envelope] + arachidate [cell envelope] => AMP [cell envelope] + diphosphate [cell envelope] + icosanoyl-CoA [cell envelope] | several | - | - | -
r_2171_REVNo1 | 2.95508e-10 prot_P40857 [cytoplasm] + H2O [endoplasmic reticulum membrane] + trans-icos-2-enoyl-CoA [endoplasmic reticulum membrane] => 3-hydroxyicosanoyl-CoA [endoplasmic reticulum membrane] | several | - | - | -
r_2157No2 | pmet_r_2157 [cytoplasm] + 2.77778e-06 prot_P40319 [cytoplasm] => CO2 [endoplasmic reticulum membrane] + CoA [endoplasmic reticulum membrane] + 3-oxoicosanoyl-CoA [endoplasmic reticulum membrane] | several | - | - | -
stearoyl-CoA transport, cytoplasm-lipid particle | stearoyl-CoA [cytoplasm] => stearoyl-CoA [lipid particle] | several | - | - | -
arm_r_2204_REV | diphosphate [lipid particle] + AMP [lipid particle] + stearoyl-CoA [lipid particle] => pmet_r_2204_REV [cytoplasm] | several | - | - | -
r_2204_REVNo1 | pmet_r_2204_REV [cytoplasm] + 0.000231481 prot_P47912 [cytoplasm] => CoA [lipid particle] + ATP [lipid particle] + stearate [lipid particle] | several | - | - | -
r_2204_REVNo2 | pmet_r_2204_REV [cytoplasm] + 0.000231481 prot_P30624 [cytoplasm] => CoA [lipid particle] + ATP [lipid particle] + stearate [lipid particle] | several | - | - | -
r_2204No2 | pmet_r_2204 [cytoplasm] + 0.00957854 prot_P30624 [cytoplasm] => diphosphate [lipid particle] + AMP [lipid particle] + stearoyl-CoA [lipid particle] | several | - | - | -
r_2170_REVNo1 | 2.95508e-10 prot_P40857 [cytoplasm] + H2O [endoplasmic reticulum membrane] + trans-octadec-2-enoyl-CoA [endoplasmic reticulum membrane] => 3-hydroxyoctadecanoyl-CoA [endoplasmic reticulum membrane] | several | - | - | -
palmitoyl-CoA transport, cytoplasm-lipid particle | palmitoyl-CoA [cytoplasm] => palmitoyl-CoA [lipid particle] | several | - | - | -
arm_r_2202_REV | diphosphate [lipid particle] + AMP [lipid particle] + palmitoyl-CoA [lipid particle] => pmet_r_2202_REV [cytoplasm] | several | - | - | -
r_2202_REVNo1 | pmet_r_2202_REV [cytoplasm] + 0.000231481 prot_P47912 [cytoplasm] => CoA [lipid particle] + ATP [lipid particle] + palmitate [lipid particle] | several | - | - | -
r_2202_REVNo2 | pmet_r_2202_REV [cytoplasm] + 0.000231481 prot_P30624 [cytoplasm] => CoA [lipid particle] + ATP [lipid particle] + palmitate [lipid particle] | several | - | - | -
r_2169_REVNo1 | 2.95508e-10 prot_P40857 [cytoplasm] + H2O [endoplasmic reticulum membrane] + trans-hexadec-2-enoyl-CoA [endoplasmic reticulum membrane] => (S)-3-hydroxypalmitoyl-CoA [endoplasmic reticulum membrane] | several | - | - | -
arm_r_2195_REV | myristoyl-CoA [endoplasmic reticulum membrane] + AMP [endoplasmic reticulum membrane] + diphosphate [endoplasmic reticulum membrane] => pmet_r_2195_REV [cytoplasm] | several | - | - | -
r_2195_REVNo1 | pmet_r_2195_REV [cytoplasm] + 0.000231481 prot_P47912 [cytoplasm] => CoA [endoplasmic reticulum membrane] + ATP [endoplasmic reticulum membrane] + myristate [endoplasmic reticulum membrane] | several | - | - | -
r_2195_REVNo2 | pmet_r_2195_REV [cytoplasm] + 0.000231481 prot_P30624 [cytoplasm] => CoA [endoplasmic reticulum membrane] + ATP [endoplasmic reticulum membrane] + myristate [endoplasmic reticulum membrane] | several | - | - | -
r_2195No2 | pmet_r_2195 [cytoplasm] + 0.00957854 prot_P30624 [cytoplasm] => myristoyl-CoA [endoplasmic reticulum membrane] + AMP [endoplasmic reticulum membrane] + diphosphate [endoplasmic reticulum membrane] | several | - | - | -
arm_r_2201 | CoA [lipid particle] + ATP [lipid particle] + myristate [lipid particle] => pmet_r_2201 [cytoplasm] | several | - | - | -
r_2201No1 | pmet_r_2201 [cytoplasm] + 0.00957854 prot_P47912 [cytoplasm] => diphosphate [lipid particle] + AMP [lipid particle] + myristoyl-CoA [lipid particle] | several | - | - | -
myristoyl-CoA transport, cytoplasm-lipid particle (reversible) | myristoyl-CoA [lipid particle] => myristoyl-CoA [cytoplasm] | several | - | - | -
myristoyl-CoA transport, cytoplasm-ER membrane | myristoyl-CoA [cytoplasm] => myristoyl-CoA [endoplasmic reticulum membrane] | several | - | - | -
myristoyl-CoA transport, cytoplasm-lipid particle | myristoyl-CoA [cytoplasm] => myristoyl-CoA [lipid particle] | several | - | - | -
arm_r_2201_REV | diphosphate [lipid particle] + AMP [lipid particle] + myristoyl-CoA [lipid particle] => pmet_r_2201_REV [cytoplasm] | several | - | - | -
r_2201_REVNo1 | pmet_r_2201_REV [cytoplasm] + 0.000231481 prot_P47912 [cytoplasm] => CoA [lipid particle] + ATP [lipid particle] + myristate [lipid particle] | several | - | - | -
r_2201_REVNo2 | pmet_r_2201_REV [cytoplasm] + 0.000231481 prot_P30624 [cytoplasm] => CoA [lipid particle] + ATP [lipid particle] + myristate [lipid particle] | several | - | - | -
r_2201No2 | pmet_r_2201 [cytoplasm] + 0.00957854 prot_P30624 [cytoplasm] => diphosphate [lipid particle] + AMP [lipid particle] + myristoyl-CoA [lipid particle] | several | - | - | -
r_2168_REVNo1 | 2.95508e-10 prot_P40857 [cytoplasm] + H2O [endoplasmic reticulum membrane] + trans-tetradec-2-enoyl-CoA [endoplasmic reticulum membrane] => (S)-3-hydroxytetradecanoyl-CoA [endoplasmic reticulum membrane] | several | - | - | -
r_2194_REVNo1 | 0.000231481 prot_P30624 [cytoplasm] + lauroyl-CoA [endoplasmic reticulum membrane] + AMP [endoplasmic reticulum membrane] + diphosphate [endoplasmic reticulum membrane] => CoA [endoplasmic reticulum membrane] + ATP [endoplasmic reticulum membrane] + laurate [endoplasmic reticulum membrane] | several | - | - | -
lauroyl-CoA transport, cytoplasm-lipid particle | lauroyl-CoA [cytoplasm] => lauroyl-CoA [lipid particle] | several | - | - | -
lauroyl-CoA transport, cytoplasm-lipid particle (reversible) | lauroyl-CoA [lipid particle] => lauroyl-CoA [cytoplasm] | several | - | - | -
r_2200_REVNo1 | 0.000231481 prot_P30624 [cytoplasm] + diphosphate [lipid particle] + AMP [lipid particle] + lauroyl-CoA [lipid particle] => CoA [lipid particle] + ATP [lipid particle] + laurate [lipid particle] | several | - | - | -
r_2200No1 | 0.00957854 prot_P30624 [cytoplasm] + CoA [lipid particle] + ATP [lipid particle] + laurate [lipid particle] => diphosphate [lipid particle] + AMP [lipid particle] + lauroyl-CoA [lipid particle] | several | - | - | -
r_2202No2 | pmet_r_2202 [cytoplasm] + 0.00957854 prot_P30624 [cytoplasm] => diphosphate [lipid particle] + AMP [lipid particle] + palmitoyl-CoA [lipid particle] | several | - | - | -
r_3284No2 | pmet_r_3284 [cytoplasm] + 5.17277e-08 prot_P36165 [cytoplasm] => H+ [lipid particle] + palmitate [lipid particle] + diglyceride (1-16:1, 2-18:1) [lipid particle] | several | - | - | -
r_3284No3 | pmet_r_3284 [cytoplasm] + 5.17277e-08 prot_P40308 [cytoplasm] => H+ [lipid particle] + palmitate [lipid particle] + diglyceride (1-16:1, 2-18:1) [lipid particle] | several | - | - | -
r_3284No4 | pmet_r_3284 [cytoplasm] + 5.17277e-08 prot_Q12043 [cytoplasm] => H+ [lipid particle] + palmitate [lipid particle] + diglyceride (1-16:1, 2-18:1) [lipid particle] | several | - | - | -
r_2371No2 | pmet_r_2371 [cytoplasm] + 0.000241546 prot_P53629 [cytoplasm] => CoA [endoplasmic reticulum membrane] + triglyceride (1-16:1, 2-18:1, 3-16:0) [endoplasmic reticulum membrane] | several | - | - | -
r_2371No3 | pmet_r_2371 [cytoplasm] + 0.000241546 prot_Q08650 [cytoplasm] => CoA [endoplasmic reticulum membrane] + triglyceride (1-16:1, 2-18:1, 3-16:0) [endoplasmic reticulum membrane] | several | - | - | -
r_2355No1 | 3.33467e-07 prot_Q05521 [cytoplasm] + H2O [vacuolar membrane] + phosphatidate (1-16:1, 2-18:1) [vacuolar membrane] => phosphate [vacuolar membrane] + diglyceride (1-16:1, 2-18:1) [vacuolar membrane] | several | - | - | -
r_2363No1 | 3.33467e-07 prot_Q04396 [cytoplasm] + H2O [golgi membrane] + phosphatidate (1-16:1, 2-18:1) [golgi membrane] => phosphate [golgi membrane] + diglyceride (1-16:1, 2-18:1) [golgi membrane] | several | - | - | -
r_2341No2 | pmet_r_2341 [cytoplasm] + 5.17277e-08 prot_P36165 [cytoplasm] => CoA [lipid particle] + phosphatidate (1-16:1, 2-18:1) [lipid particle] | several | - | - | -
r_2341No3 | pmet_r_2341 [cytoplasm] + 5.17277e-08 prot_Q12043 [cytoplasm] => CoA [lipid particle] + phosphatidate (1-16:1, 2-18:1) [lipid particle] | several | - | - | -
arm_r_2203_REV | diphosphate [lipid particle] + AMP [lipid particle] + palmitoleoyl-CoA [lipid particle] => pmet_r_2203_REV [cytoplasm] | several | - | - | -
r_2203_REVNo1 | pmet_r_2203_REV [cytoplasm] + 0.000231481 prot_P47912 [cytoplasm] => CoA [lipid particle] + ATP [lipid particle] + palmitoleate [lipid particle] | several | - | - | -
r_2203_REVNo2 | pmet_r_2203_REV [cytoplasm] + 0.000231481 prot_P30624 [cytoplasm] => CoA [lipid particle] + ATP [lipid particle] + palmitoleate [lipid particle] | several | - | - | -
palmitoleoyl-CoA transport, cytoplasm-mitochondrial membrane | palmitoleoyl-CoA [cytoplasm] => palmitoleoyl-CoA [mitochondrial membrane] | several | - | - | -
palmitoleoyl-CoA transport, cytoplasm-mitochondrial membrane (reversible) | palmitoleoyl-CoA [mitochondrial membrane] => palmitoleoyl-CoA [cytoplasm] | several | - | - | -
r_2203No2 | pmet_r_2203 [cytoplasm] + 0.00957854 prot_P30624 [cytoplasm] => diphosphate [lipid particle] + AMP [lipid particle] + palmitoleoyl-CoA [lipid particle] | several | - | - | -
r_3058No2 | pmet_r_3058 [cytoplasm] + 0.000155792 prot_Q08108 [cytoplasm] => H+ [cell envelope] + palmitoleate [cell envelope] + 1-acylglycerophosphoserine (16:0) [cell envelope] | several | - | - | -